# Metabolic pathways - Mycolicibacterium poriferae (part 9 of 9)
KEGG pathway mpof01100
Organism: Mycolicibacterium poriferae (Prokaryotes > Bacteria > Actinomycetota > Mycolicibacterium)
The steps and any description are KEGG's general ones. This genome's genes are matched to them by orthology.

Further reactions
- Butanal <=> Butanoyl-CoA. Butanal + CoA + NAD+ <=> Butanoyl-CoA + NADH + H+ (R01172, EC 1.2.1.10). Catalysed by acetaldehyde dehydrogenase (acetylating): MPOR_01700; acetaldehyde dehydrogenase: mhpF.
- O-Acetyl-L-homoserine <=> L-Homocysteine. O-Acetyl-L-homoserine + Hydrogen sulfide <=> L-Homocysteine + Acetate (R01287, EC 2.5.1.49). Catalysed by O-acetylhomoserine (thiol)-lyase: MPOR_18050.
- 5-Methylcytosine <=> Thymine. 5-Methylcytosine + H2O <=> Thymine + Ammonia (R01411, EC 3.5.4.1). Catalysed by cytosine/creatinine deaminase: MPOR_41890.
- D-Xylose <=> D-Xylulose (R01432, EC 5.3.1.5). Catalysed by xylose isomerase: xylA.
- Cob(I)alamin <=> Cobamide coenzyme. ATP + Cob(I)alamin <=> Triphosphate + Cobamide coenzyme (R01492, EC 2.5.1.17). Catalysed by cob(I)alamin adenosyltransferase: MPOR_44190; cob(I)alamin adenosyltransferase: cobO.
- Deoxycytidine <=> dCMP. dCMP + H2O <=> Deoxycytidine + Orthophosphate (R01664, EC 3.1.3.5). Catalysed by 5'-nucleotidase: MPOR_25260.
- Pyridoxal <=> Pyridoxine. Pyridoxine + NADP+ <=> Pyridoxal + NADPH + H+ (R01708, EC 1.1.1.65). Catalysed by pyridoxine 4-dehydrogenase: MPOR_00990, MPOR_06200.
- Pyridoxal <=> Pyridoxamine. Pyridoxamine + H2O + Oxygen <=> Pyridoxal + Ammonia + Hydrogen peroxide (R01710, EC 1.4.3.5). Catalysed by pyridoxamine 5'-phosphate oxidase: pdxH.
- Pyridoxal <=> Pyridoxine. Pyridoxine + Oxygen <=> Pyridoxal + Hydrogen peroxide (R01711, EC 1.4.3.5). Catalysed by pyridoxamine 5'-phosphate oxidase: pdxH.
- (R)-S-Lactoylglutathione <=> (R)-Lactate. (R)-S-Lactoylglutathione + H2O <=> Glutathione + (R)-Lactate (R01736, EC 3.1.2.6). Catalysed by hydroxyacylglutathione hydrolase: MPOR_16640, MPOR_24910, MPOR_29000, MPOR_40520.
- O-Acetyl-L-homoserine <=> L-Homoserine. Acetyl-CoA + L-Homoserine <=> CoA + O-Acetyl-L-homoserine (R01776, EC 2.3.1.31). Catalysed by homoserine O-acetyltransferase/O-succinyltransferase: metX.
- O-Acetyl-L-homoserine <=> L-Homocysteine. O-Acetyl-L-homoserine + Thiosulfate + Thioredoxin + H+ <=> L-Homocysteine + Sulfite + Thioredoxin disulfide + Acetate (R02026). Catalysed by cystathionine gamma-synthase: MPOR_47350; O-acetylhomoserine (thiol)-lyase: MPOR_18050.
- Imidazole-4-acetaldehyde <=> Imidazole-4-acetate. Imidazole-4-acetaldehyde + NAD+ + H2O <=> Imidazole-4-acetate + NADH + H+ (R04065, EC 1.2.1.3). Catalysed by aldehyde dehydrogenase (NAD+): MPOR_06770, MPOR_07870, MPOR_23360, MPOR_25550, MPOR_42740, MPOR_50710, MPOR_52620.
- N-Methylhistamine <=> Methylimidazole acetaldehyde. N-Methylhistamine + H2O + Oxygen <=> Methylimidazole acetaldehyde + Ammonia + Hydrogen peroxide (R04674, EC 1.4.3.4). Catalysed by monoamine oxidase: MPOR_01800, MPOR_21870.
- Nicotinamide-beta-riboside <=> Nicotinamide. Nicotinamide-beta-riboside + Orthophosphate <=> Nicotinamide + alpha-D-Ribose 1-phosphate (R02294, EC 2.4.2.1). Catalysed by purine-nucleoside phosphorylase: punA.
- Nicotinamide-beta-riboside <=> Nicotinamide D-ribonucleotide. Nicotinamide D-ribonucleotide + H2O <=> Nicotinamide-beta-riboside + Orthophosphate (R02323, EC 3.1.3.5). Catalysed by 5'-nucleotidase: MPOR_25260.
- Nicotinamide D-ribonucleotide <=> NAD+. NAD+ + H2O <=> AMP + Nicotinamide D-ribonucleotide (R00103, EC 3.6.1.22, 3.6.1.9). Catalysed by NAD+ diphosphatase: nudC; nucleoside triphosphate diphosphatase: mazG.
- Nicotinamide D-ribonucleotide <=> NAD+. ATP + Nicotinamide D-ribonucleotide <=> Diphosphate + NAD+ (R00137, EC 2.7.7.18). Catalysed by nicotinate-nucleotide adenylyltransferase: nadD.
- Nicotinamide D-ribonucleotide <=> Nicotinate D-ribonucleotide. Nicotinamide D-ribonucleotide + H2O <=> Nicotinate D-ribonucleotide + Ammonia (R02322, EC 3.5.1.42). Catalysed by nicotinamide-nucleotide amidase: MPOR_27130.
- Propane-1,2-diol <=> Propanal. Propane-1,2-diol <=> Propanal + H2O (R02376, EC 4.2.1.28). Catalysed by propanediol dehydratase large subunit: MPOR_17090; propanediol dehydratase medium subunit: MPOR_17100; propanediol dehydratase small subunit: MPOR_17080.
- Deoxycytidine <=> Deoxyuridine. Deoxycytidine + H2O <=> Deoxyuridine + Ammonia (R02485, EC 3.5.4.5). Catalysed by cytidine deaminase: MPOR_18380.
- Deoxyuridine <=> dUMP. dUMP + H2O <=> Deoxyuridine + Orthophosphate (R02102, EC 3.1.3.5). Catalysed by 5'-nucleotidase: MPOR_25260.
- Deoxyuridine <=> Uracil. Deoxyuridine + Orthophosphate <=> Uracil + 2-Deoxy-D-ribose 1-phosphate (R02484, EC 2.4.2.4, 2.4.2.1). Catalysed by thymidine phosphorylase: deoA; purine-nucleoside phosphorylase: punA.
- Mannitol <=> D-Mannitol 1-phosphate. Protein N(pi)-phospho-L-histidine + Mannitol <=> Protein histidine + D-Mannitol 1-phosphate (R02704, EC 2.7.1.197). Catalysed by mannitol PTS system EIICBA or EIICB component: MPOR_01900.
- beta-D-Fructose 6-phosphate <=> alpha-D-Glucose 6-phosphate. alpha-D-Glucose 6-phosphate <=> beta-D-Fructose 6-phosphate (R02740, EC 5.3.1.9). Catalysed by glucose-6-phosphate isomerase: pgi.
- 2-Deoxy-D-ribose 5-phosphate <=> D-Glyceraldehyde 3-phosphate. 2-Deoxy-D-ribose 5-phosphate <=> D-Glyceraldehyde 3-phosphate + Acetaldehyde (R01066, EC 4.1.2.4). Catalysed by deoxyribose-phosphate aldolase: deoC (MPOR_11600).
- 2-Deoxy-D-ribose 5-phosphate <=> Deoxyribose. 2-Deoxy-D-ribose 5-phosphate + ADP <=> Deoxyribose + ATP (R02750, EC 2.7.1.15). Catalysed by ribokinase: rbsK.
- 3-Oxoacyl-[acyl-carrier protein] <=> (3R)-3-Hydroxyacyl-[acyl-carrier protein]. (3R)-3-Hydroxyacyl-[acyl-carrier protein] + NADP+ <=> 3-Oxoacyl-[acyl-carrier protein] + NADPH + H+ (R02767, EC 1.1.1.100). Catalysed by 3-oxoacyl-[acyl-carrier protein] reductase: MPOR_01770, MPOR_04480, fabG4, MPOR_14340, fabG_1, MPOR_23230, MPOR_37830, MPOR_43310, MPOR_47080, MPOR_53720.
- UDP-N-acetylmuramoyl-L-alanine <=> UDP-N-acetylmuramoyl-L-alanyl-D-glutamate. ATP + UDP-N-acetylmuramoyl-L-alanine + D-Glutamate <=> ADP + Orthophosphate + UDP-N-acetylmuramoyl-L-alanyl-D-glutamate (R02783, EC 6.3.2.9). Catalysed by UDP-N-acetylmuramoylalanine--D-glutamate ligase: murD (MPOR_38320).
- UDP-N-acetylmuramoyl-L-alanyl-gamma-D-glutamyl-L-lysine <=> UDPMurNAc(oyl-L-Ala-D-gamma-Glu-L-Lys-D-Ala-D-Ala). ATP + UDP-N-acetylmuramoyl-L-alanyl-gamma-D-glutamyl-L-lysine + D-Alanyl-D-alanine <=> ADP + Orthophosphate + UDPMurNAc(oyl-L-Ala-D-gamma-Glu-L-Lys-D-Ala-D-Ala) (R04573, EC 6.3.2.10). Catalysed by UDP-N-acetylmuramoyl-tripeptide--D-alanyl-D-alanine ligase: murF.
- UDPMurNAc(oyl-L-Ala-D-gamma-Glu-L-Lys-D-Ala-D-Ala) <=> MurAc(oyl-L-Ala-D-gamma-Glu-L-Lys-D-Ala-D-Ala)-diphospho-undecaprenol. UDPMurNAc(oyl-L-Ala-D-gamma-Glu-L-Lys-D-Ala-D-Ala) + di-trans,poly-cis-Undecaprenyl phosphate <=> UMP + MurAc(oyl-L-Ala-D-gamma-Glu-L-Lys-D-Ala-D-Ala)-diphospho-undecaprenol (R05629, EC 2.7.8.13). Catalysed by phospho-N-acetylmuramoyl-pentapeptide-transferase: mraY.
- MurAc(oyl-L-Ala-D-gamma-Glu-L-Lys-D-Ala-D-Ala)-diphospho-undecaprenol <=> Undecaprenyl-diphospho-N-acetylmuramoyl-(N-acetylglucosamine)-L-alanyl-gamma-D-glutamyl-L-lysyl-D-alanyl-D-alanine. MurAc(oyl-L-Ala-D-gamma-Glu-L-Lys-D-Ala-D-Ala)-diphospho-undecaprenol + UDP-N-acetyl-alpha-D-glucosamine <=> Undecaprenyl-diphospho-N-acetylmuramoyl-(N-acetylglucosamine)-L-alanyl-gamma-D-glutamyl-L-lysyl-D-alanyl-D-alanine + UDP (R05662, EC 2.4.1.227). Catalysed by UDP-N-acetylglucosamine--N-acetylmuramyl-(pentapeptide) pyrophosphoryl-undecaprenol N-acetylglucosamine transferase: murG.
- Undecaprenyl-diphospho-N-acetylmuramoyl-(N-acetylglucosamine)-L-alanyl-gamma-D-glutamyl-L-lysyl-D-alanyl-D-alanine <=> Undecaprenyl-diphospho-N-acetylmuramoyl-(N-acetylglucosamine)-L-alanyl-D-isoglutaminyl-L-lysyl-D-alanyl-D-alanine. ATP + Undecaprenyl-diphospho-N-acetylmuramoyl-(N-acetylglucosamine)-L-alanyl-gamma-D-glutamyl-L-lysyl-D-alanyl-D-alanine + Ammonia <=> ADP + Orthophosphate + Undecaprenyl-diphospho-N-acetylmuramoyl-(N-acetylglucosamine)-L-alanyl-D-isoglutaminyl-L-lysyl-D-alanyl-D-alanine (R05030, EC 6.3.5.13). Catalysed by lipid II isoglutaminyl synthase (glutamine-hydrolysing): MPOR_01420; lipid II isoglutaminyl synthase (glutamine-hydrolysing): MPOR_01410.
- XTP <=> Xanthosine 5'-phosphate. XTP + H2O <=> Xanthosine 5'-phosphate + Diphosphate (R02720, EC 3.6.1.66). Catalysed by XTP/dITP diphosphohydrolase: rdgB.
- 5-Hydroxyindoleacetaldehyde <=> Serotonin. Serotonin + H2O + Oxygen <=> 5-Hydroxyindoleacetaldehyde + Ammonia + Hydrogen peroxide (R02908, EC 1.4.3.4). Catalysed by monoamine oxidase: MPOR_01800, MPOR_21870.
- Pantetheine <=> Pantetheine 4'-phosphate. ATP + Pantetheine <=> ADP + Pantetheine 4'-phosphate (R02971, EC 2.7.1.33). Catalysed by type I pantothenate kinase: coaA; type III pantothenate kinase: MPOR_00120, coaX.
- UDP-N-acetylmuramoyl-L-alanine <=> UDP-N-acetylmuramate. ATP + UDP-N-acetylmuramate + L-Alanine <=> ADP + Orthophosphate + UDP-N-acetylmuramoyl-L-alanine (R03193, EC 6.3.2.8). Catalysed by UDP-N-acetylmuramate--alanine ligase: murC (MPOR_38290).
- O-Acetyl-L-homoserine <=> L-Cystathionine. O-Acetyl-L-homoserine + L-Cysteine <=> L-Cystathionine + Acetate (R03217, EC 2.5.1.48). Catalysed by cystathionine gamma-synthase: MPOR_47350.
- 4-Trimethylammoniobutanal <=> 4-Trimethylammoniobutanoate. 4-Trimethylammoniobutanal + NAD+ + H2O <=> 4-Trimethylammoniobutanoate + NADH + H+ (R03283, EC 1.2.1.3). Catalysed by aldehyde dehydrogenase (NAD+): MPOR_06770, MPOR_07870, MPOR_23360, MPOR_25550, MPOR_42740, MPOR_50710, MPOR_52620.
- 3-Hydroxyphenylacetate <=> 3,4-Dihydroxyphenylacetate. 3-Hydroxyphenylacetate + Oxygen + NADH + H+ <=> 3,4-Dihydroxyphenylacetate + NAD+ + H2O (R03299, EC 1.14.14.9). Catalysed by flavin reductase (NADH): hpaC.
- 3-(2,3-Dihydroxyphenyl)propanoate <=> 2-Hydroxy-6-oxonona-2,4-diene-1,9-dioate. 3-(2,3-Dihydroxyphenyl)propanoate + Oxygen <=> 2-Hydroxy-6-oxonona-2,4-diene-1,9-dioate (R04376, EC 1.13.11.16). Catalysed by 2,3-dihydroxyphenylpropionate 1,2-dioxygenase: mhpB.
- L-Hydroxylysine <=> 5-Phosphooxy-L-lysine. GTP + L-Hydroxylysine <=> GDP + 5-Phosphooxy-L-lysine (R03378, EC 2.7.1.81). Catalysed by hydroxylysine kinase: MPOR_02440.
- 2-Carboxy-2,5-dihydro-5-oxofuran-2-acetate <=> 2-Oxo-2,3-dihydrofuran-5-acetate. 2-Carboxy-2,5-dihydro-5-oxofuran-2-acetate <=> 2-Oxo-2,3-dihydrofuran-5-acetate + CO2 (R03470, EC 4.1.1.44). Catalysed by 4-carboxymuconolactone decarboxylase: MPOR_23390, pcaC_3 (MPOR_29240), MPOR_43160, pcaC_5 (MPOR_52590).
- Cyanate <=> Carbamate. Cyanate + H+ + HCO3- <=> CO2 + Carbamate (R03546, EC 4.2.1.104). Catalysed by cyanate lyase: cynS (MPOR_47700).
- Carbamate <=> Carbamoyl phosphate. ATP + Carbamate <=> ADP + Carbamoyl phosphate (R01395, EC 6.3.5.5). Catalysed by carbamoyl-phosphate synthase large subunit: carB; carbamoyl-phosphate synthase small subunit: carA.
- D-Allose 6-phosphate <=> D-Allulose 6-phosphate (R09030, EC 5.3.1.6). Catalysed by ribose 5-phosphate isomerase B: rpiB.
- L-Selenocysteine <=> L-Alanine + Hydrogen selenide. L-Selenocysteine + Reduced acceptor <=> Hydrogen selenide + L-Alanine + Acceptor (R03599, EC 4.4.1.16). Catalysed by cysteine desulfurase / selenocysteine lyase: csd (MPOR_30460).
- Aminoacetone <=> Methylglyoxal. Aminoacetone + H2O + Oxygen <=> Methylglyoxal + Ammonia + Hydrogen peroxide (R02529, EC 1.4.3.21, 1.4.3.4). Catalysed by monoamine oxidase: MPOR_01800, MPOR_21870; primary-amine oxidase: MPOR_25470, MPOR_39180.
- Phylloquinone <=> Phylloquinol. Phylloquinone + NADH + H+ <=> Phylloquinol + NAD+ (R03816, EC 1.6.5.2). Catalysed by NAD(P)H dehydrogenase (quinone): MPOR_04300; NAD(P)H dehydrogenase (quinone): wrbA, MPOR_36490.
- Glutaminyl-tRNA <=> L-Glutamyl-tRNA(Gln). Glutaminyl-tRNA + L-Glutamate + Orthophosphate + ADP <=> L-Glutamyl-tRNA(Gln) + L-Glutamine + ATP + H2O (R03905, EC 6.3.5.7). Catalysed by aspartyl-tRNA(Asn)/glutamyl-tRNA(Gln) amidotransferase subunit A: MPOR_19420, gatA (MPOR_24480); aspartyl-tRNA(Asn)/glutamyl-tRNA(Gln) amidotransferase subunit B: gatB (MPOR_24500); aspartyl-tRNA(Asn)/glutamyl-tRNA(Gln) amidotransferase subunit C: gatC (MPOR_24470).
- 3-Hydroxyisovaleryl-CoA <=> 3-Methylcrotonyl-CoA. 3-Hydroxyisovaleryl-CoA <=> 3-Methylcrotonyl-CoA + H2O (R04137, EC 4.2.1.17). Catalysed by enoyl-CoA hydratase: echA17, MPOR_30560, MPOR_42200, MPOR_47440; 3-hydroxyacyl-CoA dehydrogenase / enoyl-CoA hydratase / 3-hydroxybutyryl-CoA epimerase: MPOR_51730.
- alpha-D-Galactosyl-(1->4)-beta-D-galactosyl-(1->4)-beta-D-glucosyl-(1<->1)-ceramide <=> Lactosylceramide. alpha-D-Galactosyl-(1->4)-beta-D-galactosyl-(1->4)-beta-D-glucosyl-(1<->1)-ceramide + H2O <=> D-Galactose + Lactosylceramide (R03618, EC 3.2.1.22). Catalysed by alpha-galactosidase: MPOR_19170.
- (2S,3S)-3-Hydroxy-2-methylbutanoyl-CoA <=> 2-Methylacetoacetyl-CoA. (2S,3S)-3-Hydroxy-2-methylbutanoyl-CoA + NAD+ <=> 2-Methylacetoacetyl-CoA + NADH + H+ (R04203, EC 1.1.1.35). Catalysed by 3-hydroxyacyl-CoA dehydrogenase / enoyl-CoA hydratase / 3-hydroxybutyryl-CoA epimerase: MPOR_51730.
- (2S,3S)-3-Hydroxy-2-methylbutanoyl-CoA <=> 2-Methylbut-2-enoyl-CoA. (2S,3S)-3-Hydroxy-2-methylbutanoyl-CoA <=> 2-Methylbut-2-enoyl-CoA + H2O (R04204, EC 4.2.1.17). Catalysed by enoyl-CoA hydratase: echA17, MPOR_30560, MPOR_42200, MPOR_47440; 3-hydroxyacyl-CoA dehydrogenase / enoyl-CoA hydratase / 3-hydroxybutyryl-CoA epimerase: MPOR_51730.
- 2-Methylbut-2-enoyl-CoA <=> (S)-2-Methylbutanoyl-CoA. (S)-2-Methylbutanoyl-CoA + Acceptor <=> 2-Methylbut-2-enoyl-CoA + Reduced acceptor (R03172, EC 1.3.8.5, 1.3.8.7). Catalysed by acyl-CoA dehydrogenase: MPOR_03270, MPOR_06840, MPOR_08180, MPOR_22170, MPOR_22280, MPOR_28710, MPOR_37750, MPOR_37810, MPOR_40760, MPOR_43050, MPOR_43100, MPOR_43140, MPOR_49840; short-chain 2-methylacyl-CoA dehydrogenase: MPOR_42230.
- 3-(3-Hydroxyphenyl)propanoic acid <=> 3-(2,3-Dihydroxyphenyl)propanoate. 3-(3-Hydroxyphenyl)propanoic acid + Oxygen + NADH + H+ <=> 3-(2,3-Dihydroxyphenyl)propanoate + H2O + NAD+ (R06786, EC 1.14.13.127). Catalysed by 3-(3-hydroxy-phenyl)propionate hydroxylase: mhpA_1, mhpA_2.
- Phenylpropanoate <=> cis-3-(Carboxy-ethyl)-3,5-cyclo-hexadiene-1,2-diol. Phenylpropanoate + Oxygen + NADH + H+ <=> cis-3-(Carboxy-ethyl)-3,5-cyclo-hexadiene-1,2-diol + NAD+ (R06782, EC 1.14.12.19). Catalysed by 3-phenylpropionate/trans-cinnamate dioxygenase ferredoxin reductase component: MPOR_14620, MPOR_14990, MPOR_16160, MPOR_37970; 3-phenylpropionate/trans-cinnamate dioxygenase ferredoxin component: MPOR_16180.
- 5-Hydroxyindoleacetaldehyde <=> 5-Hydroxyindoleacetate. 5-Hydroxyindoleacetaldehyde + NAD+ + H2O <=> 5-Hydroxyindoleacetate + H+ + NADH (R04903, EC 1.2.1.3). Catalysed by aldehyde dehydrogenase (NAD+): MPOR_06770, MPOR_07870, MPOR_23360, MPOR_25550, MPOR_42740, MPOR_50710, MPOR_52620.
- 5-Hydroxykynurenamine <=> 4,6-Dihydroxyquinoline. 5-Hydroxykynurenamine + H2O + Oxygen <=> 4,6-Dihydroxyquinoline + Ammonia + Hydrogen peroxide + H2O (R04908, EC 1.4.3.4). Catalysed by monoamine oxidase: MPOR_01800, MPOR_21870.
- Se-Methyl-L-selenocysteine <=> Methaneselenol. Se-Methyl-L-selenocysteine + H2O <=> Pyruvate + Ammonia + Methaneselenol (R09366, EC 4.4.1.1). Catalysed by cystathionine gamma-lyase: MPOR_24760.
- L-Selenocysteine <=> L-Selenocystathionine. O-Phosphorylhomoserine + L-Selenocysteine <=> L-Selenocystathionine + Orthophosphate (R04944, EC 2.5.1.48). Catalysed by cystathionine gamma-synthase: MPOR_47350.
- Selenohomocysteine <=> L-Selenomethionine. Selenohomocysteine + 5-Methyltetrahydropteroyltri-L-glutamate <=> L-Selenomethionine + Tetrahydropteroyltri-L-glutamate (R09365, EC 2.1.1.13). Catalysed by 5-methyltetrahydrofolate--homocysteine methyltransferase: MPOR_36700.
- L-Selenomethionine <=> Methaneselenol. L-Selenomethionine + H2O <=> Methaneselenol + Ammonia + 2-Oxobutanoate (R04770, EC 4.4.1.1). Catalysed by cystathionine gamma-lyase: MPOR_24760.
- L-Selenomethionine <=> Selenomethionyl-tRNA(Met). ATP + L-Selenomethionine + tRNA(Met) <=> AMP + Diphosphate + Selenomethionyl-tRNA(Met) (R04773, EC 6.1.1.10). Catalysed by methionyl-tRNA synthetase: metG (MPOR_49410).
- L-Selenocysteine <=> L-Selenocystathionine. O-Succinyl-L-homoserine + L-Selenocysteine <=> L-Selenocystathionine + Succinate (R04946, EC 2.5.1.48). Catalysed by cystathionine gamma-synthase: MPOR_47350.
- trans-3-Chloroacrylic acid <=> trans-3-Chloroallyl aldehyde. trans-3-Chloroallyl aldehyde + H2O <=> trans-3-Chloroacrylic acid + 2 H+ (R05237, EC 1.2.1.3). Catalysed by aldehyde dehydrogenase (NAD+): MPOR_06770, MPOR_07870, MPOR_23360, MPOR_25550, MPOR_42740, MPOR_50710, MPOR_52620.
- trans-3-Chloroallyl aldehyde <=> trans-3-Chloro-2-propene-1-ol. trans-3-Chloro-2-propene-1-ol + NAD+ <=> trans-3-Chloroallyl aldehyde + NADH + H+ (R05233, EC 1.1.1.1). Catalysed by alcohol dehydrogenase: MPOR_10050, MPOR_38030; S-(hydroxymethyl)glutathione dehydrogenase / alcohol dehydrogenase: MPOR_52690; alcohol dehydrogenase, propanol-preferring: MPOR_33870.
- trans-3-Chloro-2-propene-1-ol <=> trans-1,3-Dichloropropene. trans-1,3-Dichloropropene + H2O <=> trans-3-Chloro-2-propene-1-ol + Hydrochloric acid (R05367, EC 3.8.1.5). Catalysed by haloalkane dehalogenase: dhaA (MPOR_27000), dhmA1 (MPOR_50510).
- cis-3-Chloroacrylic acid <=> cis-3-Chloroallyl aldehyde. cis-3-Chloroallyl aldehyde + H2O <=> cis-3-Chloroacrylic acid + 2 H+ (R05238, EC 1.2.1.3). Catalysed by aldehyde dehydrogenase (NAD+): MPOR_06770, MPOR_07870, MPOR_23360, MPOR_25550, MPOR_42740, MPOR_50710, MPOR_52620.
- cis-3-Chloroallyl aldehyde <=> cis-3-Chloro-2-propene-1-ol. cis-3-Chloro-2-propene-1-ol + NAD+ <=> cis-3-Chloroallyl aldehyde + NADH + H+ (R05234, EC 1.1.1.1). Catalysed by alcohol dehydrogenase: MPOR_10050, MPOR_38030; S-(hydroxymethyl)glutathione dehydrogenase / alcohol dehydrogenase: MPOR_52690; alcohol dehydrogenase, propanol-preferring: MPOR_33870.
- cis-3-Chloro-2-propene-1-ol <=> cis-1,3-Dichloropropene. cis-1,3-Dichloropropene + H2O <=> cis-3-Chloro-2-propene-1-ol + Hydrochloric acid (R05368, EC 3.8.1.5). Catalysed by haloalkane dehalogenase: dhaA, dhmA1.
- Chloroacetic acid <=> Chloroacetaldehyde. Chloroacetaldehyde + NAD+ + H2O <=> Chloroacetic acid + NADH + H+ (R05286, EC 1.2.1.3). Catalysed by aldehyde dehydrogenase (NAD+): MPOR_06770, MPOR_07870, MPOR_23360, MPOR_25550, MPOR_42740, MPOR_50710, MPOR_52620.
- 2-Chloroethanol <=> 1,2-Dichloroethane. 1,2-Dichloroethane + H2O <=> 2-Chloroethanol + Hydrochloric acid (R05284, EC 3.8.1.5). Catalysed by haloalkane dehalogenase: dhaA, dhmA1.
- Chloroacetic acid <=> Glycolate. Chloroacetic acid + H2O <=> Glycolate + Hydrochloric acid (R05287, EC 3.8.1.2). Catalysed by 2-haloacid dehalogenase: MPOR_06800, dehII (MPOR_30490).
- Adipyl-CoA <=> 5-Carboxy-2-pentenoyl-CoA. Adipyl-CoA + FAD <=> 5-Carboxy-2-pentenoyl-CoA + FADH2 (R06943, EC 1.3.99.-). Catalysed by acyl-CoA dehydrogenase: MPOR_23060.
- cis-2-Chloro-4-carboxymethylenebut-2-en-1,4-olide <=> 2-Chloromaleylacetate. cis-2-Chloro-4-carboxymethylenebut-2-en-1,4-olide + H2O <=> 2-Chloromaleylacetate (R05511, EC 3.1.1.45). Catalysed by carboxymethylenebutenolidase: MPOR_04940, MPOR_26960, MPOR_34280, MPOR_47520.
- Cobalt-precorrin 3 <=> Cobalt-precorrin 4. Cobalt-precorrin 3 + S-Adenosyl-L-methionine <=> Cobalt-precorrin 4 + S-Adenosyl-L-homocysteine (R05809, EC 2.1.1.131). Catalysed by precorrin-2 C20-methyltransferase / precorrin-3B C17-methyltransferase: MPOR_17130.
- L-Allothreonine <=> Glycine. L-Allothreonine <=> Glycine + Acetaldehyde (R06171, EC 4.1.2.48). Catalysed by threonine aldolase: ltaE.
- 4'-Hydroxyacetophenone <=> 4-Hydroxyphenyl acetate. 4'-Hydroxyacetophenone + NADPH + H+ + Oxygen <=> 4-Hydroxyphenyl acetate + NADP+ + H2O (R06892, EC 1.14.13.84). Catalysed by 4-hydroxyacetophenone monooxygenase: MPOR_21690.
- 4-Fluoromuconolactone <=> 2-Maleylacetate. 4-Fluoromuconolactone + H2O <=> 2-Maleylacetate + Hydrofluoric acid (R08121, EC 3.1.1.45). Catalysed by carboxymethylenebutenolidase: MPOR_04940, MPOR_26960, MPOR_34280, MPOR_47520.
- FADH2 <=> FAD. FADH2 + NAD+ <=> FAD + NADH + H+ (R09748, EC 1.5.1.36). Catalysed by flavin reductase (NADH): hpaC.
- Reduced riboflavin <=> Riboflavin. Reduced riboflavin + NAD+ <=> Riboflavin + NADH + H+ (R09750, EC 1.5.1.36). Catalysed by flavin reductase (NADH): hpaC.
- Linamarin <=> Acetone cyanohydrin. Linamarin + H2O <=> Acetone cyanohydrin + beta-D-Glucose (R10040, EC 3.2.1.21). Catalysed by beta-glucosidase: MPOR_08660.
- Propan-2-ol <=> Acetone. Propan-2-ol + NAD+ <=> Acetone + NADH + H+ (R10703, EC 1.1.1.-). Catalysed by alcohol dehydrogenase: MPOR_21680.
- (S)-2-Aminobutanoate <=> 2-Oxobutanoate. (S)-2-Aminobutanoate + 2-Oxoglutarate <=> 2-Oxobutanoate + L-Glutamate (R10991, EC 2.6.1.42). Catalysed by branched-chain amino acid aminotransferase: ilvE_1, ilvE_2, MPOR_45790.
- (S)-2-Aminobutanoate <=> gamma-L-Glutamyl-L-2-aminobutyrate. ATP + L-Glutamate + (S)-2-Aminobutanoate <=> ADP + Orthophosphate + gamma-L-Glutamyl-L-2-aminobutyrate (R10993, EC 6.3.2.2). Catalysed by glutamate---cysteine ligase: egtA.
- Triacylated phosphatidyl-myo-inositol tetramannoside <=> Triacylated phosphatidyl-myo-inositol pentamannoside. beta-D-Mannosylphosphodecaprenol + Triacylated phosphatidyl-myo-inositol tetramannoside <=> Decaprenol phosphate + Triacylated phosphatidyl-myo-inositol pentamannoside (R11997, EC 2.4.1.-). Catalysed by alpha-1,2-mannosyltransferase: pimE (MPOR_46130).
- Bilirubin <=> Biliverdin. Bilirubin + Oxidised coenzyme F420-(gamma-Glu)n <=> Biliverdin + Reduced coenzyme F420-(gamma-Glu)n (R12481, EC 1.3.98.-). Catalysed by F420H(2)-dependent biliverdin reductase: MPOR_36090.
- Daidzin <=> Daidzein. Daidzin + H2O <=> Daidzein + beta-D-Glucose (R13051, EC 3.2.1.21). Catalysed by beta-glucosidase: MPOR_08660.
- 2-Aminoethylphosphonate <=> Phosphonoacetaldehyde. 2-Aminoethylphosphonate + Oxygen + H2O <=> Phosphonoacetaldehyde + Ammonia + Hydrogen peroxide (R13389, EC 1.5.3.27). Catalysed by 2-(methylaminoethyl)phosphonate oxidase: MPOR_06130.
- Triuret <=> 1-Carboxybiuret. Triuret + H2O <=> 1-Carboxybiuret + Ammonia (R13636, EC 3.5.2.-). Catalysed by triuret hydrolase: MPOR_34090.
- 1,3,4,6-Tetrachloro-1,4-cyclohexadiene + H2O <=> 2,4,5-Trichloro-2,5-cyclohexadiene-1-ol + Hydrochloric acid (R05369, EC 3.8.1.5). Catalysed by haloalkane dehalogenase: dhaA, dhmA1.
- 2,4,5-Trichloro-2,5-cyclohexadiene-1-ol + H2O <=> 2,5-Dichloro-2,5-cyclohexadiene-1,4-diol + Hydrochloric acid (R05370, EC 3.8.1.5). Catalysed by haloalkane dehalogenase: dhaA, dhmA1.

Other genes on the map
- MPOR_47280: steroid Delta-isomerase [K01822; EC 5.3.3.1]
- MPOR_52700: steroid Delta-isomerase [K01822; EC 5.3.3.1]
- atpB (MPOR_44280): ATP synthase subunit a [K02108]
- atpFH (MPOR_44250): ATP synthase subunit b-delta [K02109, K02113]
- atpF (MPOR_44260): ATP synthase subunit b [K02109]
- atpE (MPOR_44270): ATP synthase subunit c [K02110]
- atpA (MPOR_44240): ATP synthase subunit alpha [K02111; EC 7.1.2.2, 7.2.2.1]
- atpD (MPOR_44220): ATP synthase subunit beta [K02112; EC 7.1.2.2, 7.2.2.1]
- atpC (MPOR_44210): ATP synthase epsilon chain [K02114]
- atpG (MPOR_44230): ATP synthase gamma chain [K02115]
- MPOR_24140: cytochrome c oxidase subunit 1 [K02274; EC 7.1.1.9]
- ctaD_1 (MPOR_28380): putative cytochrome c oxidase subunit 1 [K02274; EC 7.1.1.9]
- ctaD_2 (MPOR_41800): putative cytochrome c oxidase subunit 1 [K02274; EC 7.1.1.9]
- MPOR_55570: cytochrome c oxidase subunit 1 [K02274; EC 7.1.1.9]
- MPOR_38700: cytochrome c oxidase subunit II [K02275; EC 7.1.1.9]
- MPOR_38630: cytochrome b [K02276; EC 7.1.1.9]
- MPOR_55510: cytochrome b [K02276; EC 7.1.1.9]
- MPOR_43590: hypothetical protein [K02639]
- pbpB (MPOR_38360): penicillin-binding protein PbpB [K03587; EC 3.4.16.4]
- MPOR_04650: NADH dehydrogenase [K03885; EC 1.6.5.9]
- ndh (MPOR_33830): NADH dehydrogenase [K03885; EC 1.6.5.9]
- MPOR_35060: NADH dehydrogenase [K03885; EC 1.6.5.9]
- MPOR_49420: dehydrogenase [K03885; EC 1.6.5.9]
- MPOR_38640: ubiquinol-cytochrome C reductase cytochrome C subunit [K03889; EC 7.1.1.8]
- MPOR_38650: ubiquinol-cytochrome c reductase iron-sulfur subunit [K03890; EC 7.1.1.8]
- MPOR_38660: ubiquinol-cytochrome c reductase cytochrome b subunit [K03891; EC 7.1.1.8]
- pbpA (MPOR_05930): penicillin-binding protein A [K05364]
- MPOR_18100: D-alanyl-D-alanine carboxypeptidase [K07258; EC 3.4.16.4]
- MPOR_25130: D-alanyl-D-alanine carboxypeptidase [K07258; EC 3.4.16.4]
- MPOR_25140: D-alanyl-D-alanine carboxypeptidase [K07258; EC 3.4.16.4]
- dacB (MPOR_00310): D-alanyl-D-alanine carboxypeptidase [K07259; EC 3.4.16.4, 3.4.21.-]
- MPOR_45840: hypothetical protein [K07260; EC 3.4.17.14]
- aftA (MPOR_02360): arabinofuranosyltransferase AftA [K13686; EC 2.4.2.46]
- MPOR_02600: membrane protein [K13687; EC 2.4.2.-]
- MPOR_04670: fatty acid desaturase [K22769; EC 1.14.19.-]
- MPOR_13400: fatty acid desaturase [K22769; EC 1.14.19.-]
- desA3 (MPOR_17980): NADPH-dependent stearoyl-CoA 9-desaturase [K22769; EC 1.14.19.-]
- MPOR_18730: fatty acid desaturase [K22769; EC 1.14.19.-]
- MPOR_20570: stearoyl-CoA 9-desaturase [K22769; EC 1.14.19.-]
- MPOR_04680: NADPH oxidoreductase [K22770]
- MPOR_17970: NADPH oxidoreductase [K22770]
- MPOR_18720: oxidoreductase [K22770]
- MPOR_20560: stearoyl-CoA 9-desaturase [K22770]
- gdh_1 (MPOR_40960): threonine dehydrogenase [K22969; EC 1.1.1.47]
- MPOR_38690: cytochrome c oxidase polypeptide 4 [K27109; EC 7.1.1.9]
- MPOR_20110: cell wall biosynthesis protein [K27775]

Modules complete in this genome
- Valine/isoleucine biosynthesis, pyruvate => valine / 2-oxobutanoate => isoleucine (M00019)
- Serine biosynthesis, glycerate-3P => serine (M00020)
- Shikimate pathway, phosphoenolpyruvate + erythrose-4P => chorismate (M00022)
- GABA (gamma-Aminobutyrate) shunt (M00027)
- Tetrahydrofolate biosynthesis, GTP => THF (M00126)
- C10-C20 isoprenoid biosynthesis, bacteria (M00364)
- C10-C20 isoprenoid biosynthesis, archaea (M00365)
- Histidine biosynthesis, PRPP => histidine (M00026)
- Ornithine biosynthesis, glutamate => ornithine (M00028)
- De novo purine biosynthesis, PRPP + glutamine => IMP (M00048)
- Adenine ribonucleotide biosynthesis, IMP => ADP,ATP (M00049)
- Guanine ribonucleotide biosynthesis, IMP => GDP,GTP (M00050)
- Pyrimidine ribonucleotide biosynthesis, UMP => UDP/UTP,CDP/CTP (M00052)
- Ectoine biosynthesis, aspartate => ectoine (M00033)
- Deoxyribonucleotide biosynthesis, ADP/GDP/CDP/UDP => dATP/dGTP/dCTP/dUTP (M00053)
- beta-Oxidation, acyl-CoA synthesis (M00086)
- Cysteine biosynthesis, homocysteine + serine => cysteine (M00338)
- NADH:quinone oxidoreductase, prokaryotes (M00144)
- Succinate dehydrogenase, prokaryotes (M00149)
- Citrate cycle, first carbon oxidation, oxaloacetate => 2-oxoglutarate (M00010)
- Citrate cycle, second carbon oxidation, 2-oxoglutarate => oxaloacetate (M00011)
- Glyoxylate cycle (M00012)
- Glycolysis, core module involving three-carbon compounds (M00002)
- Gluconeogenesis, oxaloacetate => fructose-6P (M00003)
- Pentose phosphate pathway (Pentose phosphate cycle) (M00004)
- PRPP biosynthesis, ribose-5P => PRPP (M00005)
- Pentose phosphate pathway, oxidative phase, glucose-6P => ribulose-5P (M00006)
- Glycolysis (Embden-Meyerhof pathway), glucose => pyruvate (M00001)
- NAD biosynthesis, aspartate => quinolinate => NAD (M00115)
- Pentose phosphate pathway, non-oxidative phase, fructose-6P => ribose-5P (M00007)
- Citrate cycle (TCA cycle, Krebs cycle) (M00009)
- Proline biosynthesis, glutamate => proline (M00015)
- Lysine biosynthesis, succinyl-DAP pathway, aspartate => lysine (M00016)
- Threonine biosynthesis, aspartate => homoserine => threonine (M00018)
- Coenzyme A biosynthesis, pantothenate => CoA (M00120)
- Cobalamin biosynthesis, cobyrinate a,c-diamide => cobalamin (M00122)
- Biotin biosynthesis, pimeloyl-ACP/CoA => biotin (M00123)
- C5 isoprenoid biosynthesis, non-mevalonate pathway (M00096)
- Lycopene biosynthesis, geranylgeranyl-PP => lycopene (M00097)
- Acylglycerol degradation (M00098)
- Propanoyl-CoA metabolism, propanoyl-CoA => succinyl-CoA (M00741)
- Assimilatory sulfate reduction, sulfate => H2S (M00176)
- Trans-cinnamate degradation, trans-cinnamate => acetyl-CoA (M00545)
- Purine degradation, xanthine => urea (M00546)
- Cytochrome bc1 complex respiratory unit (M00151)
- Cytochrome c oxidase, prokaryotes (M00155)
- UDP-Glc biosynthesis, Glc => UDP-Glc (M00549)
- Glycine cleavage system (M00621)
- Isoleucine biosynthesis, threonine => 2-oxobutanoate => isoleucine (M00570)
- F-type ATPase, prokaryotes and chloroplasts (M00157)
- Phosphate acetyltransferase-acetate kinase pathway, acetyl-CoA => acetate (M00579)
- Leucine biosynthesis, 2-oxoisovalerate => 2-oxoisocaproate (M00432)
- Fatty acid biosynthesis, initiation (M00082)
- Fatty acid biosynthesis, elongation (M00083)
- CAM (Crassulacean acid metabolism), dark (M00168)
- Pyruvate oxidation, pyruvate => acetyl-CoA (M00307)
- beta-Oxidation (M00087)
- Phosphatidylcholine (PC) biosynthesis, PE => PC (M00091)
- Phosphatidylethanolamine (PE) biosynthesis, PA => PS => PE (M00093)
- Arginine biosynthesis, ornithine => arginine (M00844)
- Siroheme biosynthesis, glutamyl-tRNA => siroheme (M00846)
- dTDP-L-Rha biosynthesis, Glc-1P => dTDP-L-Rha (M00793)
- Glycogen biosynthesis, glucose-1P => glycogen/starch (M00854)
- Lipoic acid biosynthesis, plants and bacteria, octanoyl-ACP => dihydrolipoyl-E2/H (M00881)
- Pyrimidine deoxyribonucleotide biosynthesis, UDP => dTTP (M00938)
- Proline degradation, proline => glutamate (M00970)
- Guanine ribonucleotide degradation, GMP => Urate (M00959)
- Heme biosynthesis, bacteria, glutamyl-tRNA => coproporphyrin III => heme (M00926)
- UDP-GlcNAc biosynthesis, prokaryotes, Fru-6P => UDP-GlcNAc (M00909)
- Adenine ribonucleotide degradation, AMP => Urate (M00958)
- Pyridoxal phosphate biosynthesis, R5P + glyceraldehyde-3P + glutamine => pyridoxal-P (M00916)
- UDP-MurNAc biosynthesis, Fru-6P => UDP-MurNAc (M00995)
- Ergothioneine biosynthesis, bacteria, histidine => ergothioneine (M01062)
- Ornithine-ammonia cycle (M00978)
- Galactofuranan biosynthesis, decaprenyl phosphate + UDP-GlcNAc (+ dTDP-Rha/UDP-Galf) => GL-5 (M00888)
- Mycolic acid biosynthesis, meromycolic acid + alpha-carboxyacyl-CoA + trehalose => TMM => TDM/mAGP/GMM (M00887)
- UDP-Galf biosynthesis, UDP-Glc => UDP-Galf (M01004)
- GDP-Man biosynthesis, Fru-6P => GDP-Man (M01000)
